One subsystem of SRR9206397.asm1 (Gibbons-Lab/2021_microbiome_course_data), a genome-scale metabolic model of an organism or community that the file does not name: 4 reactions and 3 genes.
The model file names no subsystems; reactions are grouped by the subsystem or pathway that their identifiers have in BiGG, VMH, KEGG or MetaCyc, so a group may be only a fragment of its pathway.

1. Dehydroglycine Hydratase
   Dehydroglycine + H2O + H+ -> Glyoxylate + Ammonium  (cytosol)
   Genes: none (spontaneous)

2. Glycolate dehydrogenase (NAD), EC 1.1.1.26, 1.1.1.29, 1.1.1.79
   Glyoxylate + H+ + Nicotinamide adenine dinucleotide - reduced -> Glycolate + Nicotinamide adenine dinucleotide  (cytosol)
   Genes: k141_138_71 or k141_62_12

3. Glycolate dehydrogenase (NADP), EC 1.1.1.79
   Glyoxylate + H+ + Nicotinamide adenine dinucleotide phosphate - reduced -> Glycolate + Nicotinamide adenine dinucleotide phosphate  (cytosol)
   Genes: k141_138_71 or k141_62_12

4. Glycerate kinase, EC 2.7.1.31
   ATP + (R)-Glycerate -> 3-Phospho-D-glycerate + ADP + H+  (cytosol)
   Genes: k141_136_14

Genes: k141_136_14, k141_138_71, k141_62_12

Subsystem: Glyoxylate Metabolism